metaCycRxns (SysBioChalmers/RAVEN): pyrimidine deoxyribonucleotides de novo biosynthesis III
Organism: an organism or community that the file does not name
9 reactions.

reaction | equation | compartment | EC | gene rule | PMID
RXN-12195: CTP diphosphohydrolase | CTP + H2O -> CDP + H+ + Phosphate | several | 3.6.1.15 | - | -
CDPREDUCT-RXN | CDP + Red-Thioredoxin -> dCDP + Ox-Thioredoxin + H2O | several | 1.17.4.1 | - | -
DCDPKIN-RXN: ATP:nucleoside-diphosphate phosphatransferase | ATP + dCDP -> ADP + dCTP | several | 2.7.4.6 | - | -
UDPREDUCT-RXN | Red-Thioredoxin + UDP -> dUDP + Ox-Thioredoxin + H2O | several | 1.17.4.1 | - | -
DUDPKIN-RXN: ATP:nucleoside-diphosphate phosphatransferase | ATP + dUDP -> ADP + dUTP | several | 2.7.4.6 | - | -
DUTP-PYROP-RXN: dUTP nucleotidohydrolase | dUTP + H2O -> dUMP + PPi + H+ | several | 3.6.1.23, 3.6.1.9 | - | -
RXN-8850: 5,10-methylenetetrahydrofolate,FADH2:dUMP C-methyltransferase | dUMP + (-)CH2H4folate + NADPH + H+ -> NADP + H4PteGlun + dTMP | several | 2.1.1.148 | - | -
DTMPKI-RXN: ATP:dTMP phosphotransferase | ATP + dTMP -> ADP + dTDP | several | 2.7.4.12, 2.7.4.13, 2.7.4.9 | - | -
DTDPKIN-RXN: ATP:nucleoside-diphosphate phosphatransferase | ATP + dTDP -> ADP + TTP | several | 2.7.4.6 | - | -